Glycerophospholipid metabolism in Escherichia albertii TW07627 (part 1 of 2)
Subsystem of AGORA2 Escherichia albertii TW07627, a genome-scale metabolic model of Escherichia albertii TW07627, version 2.01. It holds 191 reactions and 27 genes.

reaction | equation | compartment | EC | gene rule | PMID
14-methyl-hexa-decanoyl-ACP[acyl-carrier-protein] transferase | 14-methyl-hexa-decanoyl-ACP + Coenzyme A <=> acyl carrier protein + fa12coa,Anteiso-C17:0 CoA Anteisoheptadecanoyl-CoA | cytosol | 2.3.1.180 | g.1841.peg.1669 | -
2-methylbutanoyl-CoA[acyl-carrier-protein] transferase | 2-methylbutanoyl-CoA(4-) + acyl carrier protein <=> 2-methylbutanoyl-ACP,2-methylbutyryl-ACP + Coenzyme A | cytosol | 2.3.1.180 | g.1841.peg.1669 | -
12-methyl-tetra-decanoyl-ACP[acyl-carrier-protein] transferase | 12-methyl-tetra-decanoyl-ACP + Coenzyme A <=> acyl carrier protein + fa4coa,Anteiso-C15:0 CoA Anteisopentadecanoyl-CoA | cytosol | 2.3.1.180 | g.1841.peg.1669 | -
2-methylpropionyl-CoA[acyl-carrier-protein] transferase | acyl carrier protein + isobutyryl-CoA(4-) <=> 2-methylpropionyl-ACP,isobutyryl-ACP + Coenzyme A | cytosol | 2.3.1.180 | g.1841.peg.1669 | -
14-methyl-pentadecanoyl-ACP[acyl-carrier-protein] transferase | 14-methyl-pentadecanoyl-ACP + Coenzyme A <=> acyl carrier protein + fa6coa,Iso-C16:0 CoA Isohexadecanoyl-CoA | cytosol | 2.3.1.180 | g.1841.peg.1669 | -
15-methyl-hexa-decanoyl-ACP[acyl-carrier-protein] transferase | 15-methyl-hexa-decanoyl-ACP + Coenzyme A <=> acyl carrier protein + fa11coa, Iso-C17:0 CoA Isoheptadecanoyl-CoA | cytosol | 2.3.1.180 | g.1841.peg.1669 | -
13-methyl-tetra-decanoyl-ACP[acyl-carrier-protein] transferase | 13-methyl-tetra-decanoyl-ACP + Coenzyme A <=> acyl carrier protein + fa3coa,Iso-C15:0 CoA Isopentadecanoyl-CoA | cytosol | 2.3.1.180 | g.1841.peg.1669 | -
12-methyl-tridecanoyl-ACP[acyl-carrier-protein] transferase | 12-methyl-tridecanoyl-ACP + Coenzyme A <=> acyl carrier protein + fa1coa,Iso-C14:0 CoA Isotetradecanoyl-CoA | cytosol | 2.3.1.180 | g.1841.peg.1669 | -
3-methylbutanoyl-CoA[acyl-carrier-protein] transferase | acyl carrier protein + Isovaleryl-CoA <=> 3-methylbutanoyl-ACP,isovaleryl-ACP + Coenzyme A | cytosol | 2.3.1.180 | g.1841.peg.1669 | -
hexadecanoyl-ACP[acyl-carrier-protein] transferase | Coenzyme A + Palmitoyl-ACP (n-C16:0ACP) <=> acyl carrier protein + Palmitoyl-CoA (n-C16:0CoA) | cytosol | 2.3.1.180 | g.1841.peg.1669 | -
stearyl-ACP[acyl-carrier-protein] transferase | Coenzyme A + Octadecanoyl-ACP (n-C18:0ACP) <=> acyl carrier protein + Stearoyl-CoA (n-C18:0CoA) | cytosol | 2.3.1.180 | g.1841.peg.1669 | -
tetradecanoyl-ACP[acyl-carrier-protein] transferase | Coenzyme A + Myristoyl-ACP (n-C14:0ACP) <=> acyl carrier protein + Tetradecanoyl-CoA (n-C14:0CoA) | cytosol | 2.3.1.180 | g.1841.peg.1669 | -
myristoyl-1-acylglycerol-3-phosphate O-acyltransferase | 1-tetradecanoyl-sn-glycerol 3-phosphate + Tetradecanoyl-CoA (n-C14:0CoA) => Coenzyme A + 1,2-ditetradecanoyl-sn-glycerol 3-phosphate | cytosol | 2.3.1.51 | g.1841.peg.4189 | -
CDP-diacylglycerol synthetase (n-C14:0) | CTP + proton + 1,2-ditetradecanoyl-sn-glycerol 3-phosphate => CDP-1,2-ditetradecanoylglycerol + Diphosphate | cytosol | 2.7.7.41 | g.1841.peg.2812 | -
CDP-Diacylglycerol pyrophostatase (n-C14:0) | CDP-1,2-ditetradecanoylglycerol + Water => CMP + 2 proton + 1,2-ditetradecanoyl-sn-glycerol 3-phosphate | cytosol | 3.6.1.26 | g.1841.peg.4201 | -
Phosphatidylglycerol synthase (n-C14:0) | CDP-1,2-ditetradecanoylglycerol + Glycerol 3-phosphate => CMP + proton + Phosphatidylglycerophosphate (ditetradecanoyl, n-C14:0) | cytosol | 2.7.8.5 | g.1841.peg.2695 | -
phosphatidylglycerol phosphate phosphatase (n-C14:0) | Water + Phosphatidylglycerophosphate (ditetradecanoyl, n-C14:0) => Phosphatidylglycerol (ditetradecanoyl, n-C14:0) + hydrogenphosphate | cytosol | 3.1.3.27 | ((g.1841.peg.2239)) or ((g.1841.peg.1088)) | -
myristoyl-cardiolipin synthase | 2 Phosphatidylglycerol (ditetradecanoyl, n-C14:0) <=> cardiolipin (tetratetradecanoyl, n-C14:0) + Glycerol | cytosol | 2.7.8.- | g.1841.peg.1429 or g.1841.peg.1696 | -
palmitoyl-cardiolipin synthase | 2 Phosphatidylglycerol (dihexadecanoyl, n-C16:0) <=> cardiolipin (tetrahexadecanoyl, n-C16:0) + Glycerol | cytosol | 2.7.8.- | g.1841.peg.1696 or g.1841.peg.1429 | -
stearoyl-cardiolipin synthase | 2 Phosphatidylglycerol (dioctadecanoyl, n-C18:0) <=> cardiolipin (tetraoctadecanoyl, n-C18:0) + Glycerol | cytosol | 2.7.8.- | g.1841.peg.1696 or g.1841.peg.1429 | -
anteisopentadecanoyl-cardiolipin synthase | 2 Phosphatidylglycerol (12-methyl-tetradecanoyl, anteiso-C15) <=> cardiolipin (12-methyl-tetradecanoyl, anteiso-C15) + Glycerol | cytosol | 2.7.8.- | g.1841.peg.1429 or g.1841.peg.1696 | -
anteisoheptadecanoyl-cardiolipin synthase | 2 Phosphatidylglycerol (14-methyl-hexadecanoyl, anteiso-C17) <=> cardiolipin (14-methyl-hexadecanoyl, anteiso-C17) + Glycerol | cytosol | 2.7.8.- | g.1841.peg.1696 or g.1841.peg.1429 | -
isotetradecanoyl-cardiolipin synthase | 2 Phosphatidylglycerol (12-methyltridecanoyl, iso-C14) <=> cardiolipin (12-methyl-tridecanoyl, iso-C14) + Glycerol | cytosol | 2.7.8.- | g.1841.peg.1429 or g.1841.peg.1696 | -
isopentadecanoyl-cardiolipin synthase | 2 Phosphatidylglycerol (13-methyltetradecanoyl, iso-C15) <=> cardiolipin (13-methyl-tetradecanoyl, iso-C15) + Glycerol | cytosol | 2.7.8.- | g.1841.peg.1696 or g.1841.peg.1429 | -
isohexadecanoyl-cardiolipin synthase | 2 Phosphatidylglycerol (14-methylpentadecanoyl, iso-C16) <=> cardiolipin (14-methyl-pentadecanoyl, iso-C16) + Glycerol | cytosol | 2.7.8.- | g.1841.peg.1429 or g.1841.peg.1696 | -
isoheptadecanoyl-cardiolipin synthase | 2 Phosphatidylglycerol (15-methyl-hexadecanoyl, iso-C17) <=> cardiolipin (15-methyl-hexadecanoyl, iso-C17) + Glycerol | cytosol | 2.7.8.- | g.1841.peg.1429 or g.1841.peg.1696 | -
Glycerol dehydrogenase | Glycerol + Nicotinamide adenine dinucleotide => glycerone + proton + Nicotinamide adenine dinucleotide - reduced | cytosol | 1.1.1.6 | ((g.1841.peg.1322 or g.1841.peg.4765)) or ((g.1841.peg.1322 or g.1841.peg.4765)) | -
Glycerol Kinase | ATP + Glycerol => ADP + Glycerol 3-phosphate + proton | cytosol | 2.7.1.30 | g.1841.peg.4328 | -
glycerol-3-phosphate acyltransferase (C12:0) | Dodecanoyl-ACP (n-C12:0ACP) + Glycerol 3-phosphate => 1-acyl-sn-glycerol 3-phosphate(2-) + acyl carrier protein | cytosol | 2.3.1.15 | ((g.1841.peg.2030)) or ((g.1841.peg.4475) and (g.1841.peg.1040)) | -
1-tetradecanoyl-sn-glycerol 3-phosphate O-acyltransferase (n-C12:0) | 1-acyl-sn-glycerol 3-phosphate(2-) + Dodecanoyl-ACP (n-C12:0ACP) => acyl carrier protein + 1,2-didodecanoyl-sn-glycerol 3-phosphate | cytosol | 2.3.1.51 | g.1841.peg.4189 | -
CDP-diacylglycerol synthetase (n-C12:0) | CTP + proton + 1,2-didodecanoyl-sn-glycerol 3-phosphate => CDP-1,2-didodecanoylglycerol + Diphosphate | cytosol | 2.7.7.41 | g.1841.peg.2812 | -
CDP-Diacylglycerol pyrophostatase (n-C12:0) | CDP-1,2-didodecanoylglycerol + Water => CMP + 2 proton + 1,2-didodecanoyl-sn-glycerol 3-phosphate | cytosol | 3.6.1.26 | g.1841.peg.4201 | -
Phosphatidylglycerol synthase (n-C12:0) | CDP-1,2-didodecanoylglycerol + Glycerol 3-phosphate => CMP + proton + Phosphatidylglycerophosphate (didodecanoyl, n-C12:0) | cytosol | 2.7.8.5 | g.1841.peg.2695 | -
phosphatidylglycerol phosphate phosphatase (n-C14:0) | Water + Phosphatidylglycerophosphate (didodecanoyl, n-C12:0) => Phosphatidylglycerol (didodecanoyl, n-C12:0) + hydrogenphosphate | cytosol | 3.1.3.27 | ((g.1841.peg.2239)) or ((g.1841.peg.1088)) | -
Phosphatidylserine syntase (n-C12:0) | CDP-1,2-didodecanoylglycerol + L-serine => CMP + proton + phosphatidylserine (didodecanoyl, n-C12:0) | cytosol | 2.7.8.8 | g.1841.peg.459 | -
Phosphatidylserine decarboxylase (n-C12:0) | proton + phosphatidylserine (didodecanoyl, n-C12:0) => Carbon dioxide + phosphatidylethanolamine (didodecanoyl, n-C12:0) | cytosol | 4.1.1.65 | g.1841.peg.3697 | -
Lysophospholipase L1 (2-acylglycerophosphotidate, n-C12:0) | 1-acyl-sn-glycerol 3-phosphate(2-) + Water => laurate + Glycerol 3-phosphate + proton | cytosol | 3.1.1.5 | g.1841.peg.3904 | -
glycerol-3-phosphate acyltransferase (C14:0) | Glycerol 3-phosphate + Myristoyl-ACP (n-C14:0ACP) => 1-tetradecanoyl-sn-glycerol 3-phosphate + acyl carrier protein | cytosol | 2.3.1.15 | ((g.1841.peg.2030)) or ((g.1841.peg.4475) and (g.1841.peg.1040)) | -
1-tetradecanoyl-sn-glycerol 3-phosphate O-acyltransferase (n-C14:0) | 1-tetradecanoyl-sn-glycerol 3-phosphate + Myristoyl-ACP (n-C14:0ACP) => acyl carrier protein + 1,2-ditetradecanoyl-sn-glycerol 3-phosphate | cytosol | 2.3.1.51 | g.1841.peg.4189 | -
Lysophospholipase L1 (2-acylglycerophosphotidate, n-C14:0) | 1-tetradecanoyl-sn-glycerol 3-phosphate + Water => Glycerol 3-phosphate + proton + tetradecanoate (n-C14:0) | cytosol | 3.1.1.5 | g.1841.peg.3904 | -
glycerol-3-phosphate acyltransferase (C14:1) | Glycerol 3-phosphate + cis-tetradec-7-enoyl-[acyl-carrier protein] (n-C14:1) => 1-tetradec-7-enoyl-sn-glycerol 3-phosphate + acyl carrier protein | cytosol | 2.3.1.15 | ((g.1841.peg.2030)) or ((g.1841.peg.4475) and (g.1841.peg.1040)) | -
1-tetradec-7-enoyl-sn-glycerol 3-phosphate O-acyltransferase (n-C14:1) | 1-tetradec-7-enoyl-sn-glycerol 3-phosphate + cis-tetradec-7-enoyl-[acyl-carrier protein] (n-C14:1) => acyl carrier protein + 1,2-ditetradec-7-enoyl-sn-glycerol 3-phosphate | cytosol | 2.3.1.51 | g.1841.peg.4189 | -
CDP-diacylglycerol synthetase (n-C14:1) | CTP + proton + 1,2-ditetradec-7-enoyl-sn-glycerol 3-phosphate => CDP-1,2-ditetradec-7-enoylglycerol + Diphosphate | cytosol | 2.7.7.41 | g.1841.peg.2812 | -
CDP-Diacylglycerol pyrophostatase (n-C14:1) | CDP-1,2-ditetradec-7-enoylglycerol + Water => CMP + 2 proton + 1,2-ditetradec-7-enoyl-sn-glycerol 3-phosphate | cytosol | 3.6.1.26 | g.1841.peg.4201 | -
Phosphatidylglycerol synthase (n-C14:1) | CDP-1,2-ditetradec-7-enoylglycerol + Glycerol 3-phosphate => CMP + proton + Phosphatidylglycerophosphate (ditetradec-7-enoyl, n-C14:1) | cytosol | 2.7.8.5 | g.1841.peg.2695 | -
phosphatidylglycerol phosphate phosphatase (n-C14:1) | Water + Phosphatidylglycerophosphate (ditetradec-7-enoyl, n-C14:1) => Phosphatidylglycerol (ditetradec-7-enoyl, n-C14:1) + hydrogenphosphate | cytosol | 3.1.3.27 | ((g.1841.peg.2239)) or ((g.1841.peg.1088)) | -
Phosphatidylserine syntase (n-C14:1) | CDP-1,2-ditetradec-7-enoylglycerol + L-serine => CMP + proton + phosphatidylserine (ditetradec-7-enoyl, n-C14:1) | cytosol | 2.7.8.8 | g.1841.peg.459 | -
Phosphatidylserine decarboxylase (n-C14:1) | proton + phosphatidylserine (ditetradec-7-enoyl, n-C14:1) => Carbon dioxide + phosphatidylethanolamine (ditetradec-7-enoyl, n-C14:1) | cytosol | 4.1.1.65 | g.1841.peg.3697 | -
Lysophospholipase L1 (2-acylglycerophosphotidate, n-C14:1) | 1-tetradec-7-enoyl-sn-glycerol 3-phosphate + Water => Glycerol 3-phosphate + proton + tetradecenoate (n-C14:1) | cytosol | 3.1.1.5 | g.1841.peg.3904 | -
glycerol-3-phosphate acyltransferase (C16:0) | Glycerol 3-phosphate + Palmitoyl-ACP (n-C16:0ACP) => 1-hexadecanoyl-sn-glycerol 3-phosphate + acyl carrier protein | cytosol | 2.3.1.15 | ((g.1841.peg.2030)) or ((g.1841.peg.1040) and (g.1841.peg.4475)) | -
palmitoyl-1-acylglycerol-3-phosphate O-acyltransferase | 1-hexadecanoyl-sn-glycerol 3-phosphate + Palmitoyl-CoA (n-C16:0CoA) => Coenzyme A + 1,2-dihexadecanoyl-sn-glycerol 3-phosphate | cytosol | 2.3.1.51 | g.1841.peg.4189 | -
CDP-diacylglycerol synthetase (n-C16:0) | CTP + proton + 1,2-dihexadecanoyl-sn-glycerol 3-phosphate => CDP-1,2-dihexadecanoylglycerol + Diphosphate | cytosol | 2.7.7.41 | g.1841.peg.2812 | -
CDP-Diacylglycerol pyrophostatase (n-C16:0) | CDP-1,2-dihexadecanoylglycerol + Water => CMP + 2 proton + 1,2-dihexadecanoyl-sn-glycerol 3-phosphate | cytosol | 3.6.1.26 | g.1841.peg.4201 | -
Phosphatidylglycerol synthase (n-C16:0) | CDP-1,2-dihexadecanoylglycerol + Glycerol 3-phosphate => CMP + proton + Phosphatidylglycerophosphate (dihexadecanoyl, n-C16:0) | cytosol | 2.7.8.5 | g.1841.peg.2695 | -
phosphatidylglycerol phosphate phosphatase (n-C16:0) | Water + Phosphatidylglycerophosphate (dihexadecanoyl, n-C16:0) => Phosphatidylglycerol (dihexadecanoyl, n-C16:0) + hydrogenphosphate | cytosol | 3.1.3.27 | ((g.1841.peg.2239)) or ((g.1841.peg.1088)) | -
Phosphatidylserine syntase (n-C16:0) | CDP-1,2-dihexadecanoylglycerol + L-serine => CMP + proton + phosphatidylserine (dihexadecanoyl, n-C16:0) | cytosol | 2.7.8.8 | g.1841.peg.459 | -
Phosphatidylserine decarboxylase (n-C16:0) | proton + phosphatidylserine (dihexadecanoyl, n-C16:0) => Carbon dioxide + phosphatidylethanolamine (dihexadecanoyl, n-C16:0) | cytosol | 4.1.1.65 | g.1841.peg.3697 | -
1-hexadecanoyl-sn-glycerol 3-phosphate O-acyltransferase (n-C16:0) | 1-hexadecanoyl-sn-glycerol 3-phosphate + Palmitoyl-ACP (n-C16:0ACP) => acyl carrier protein + 1,2-dihexadecanoyl-sn-glycerol 3-phosphate | cytosol | 2.3.1.51 | g.1841.peg.4189 | -
Lysophospholipase L1 (2-acylglycerophosphotidate, n-C16:0) | 1-hexadecanoyl-sn-glycerol 3-phosphate + Water => Glycerol 3-phosphate + proton + Hexadecanoate (n-C16:0) | cytosol | 3.1.1.5 | g.1841.peg.3904 | -
glycerol-3-phosphate acyltransferase (C16:1) | Glycerol 3-phosphate + cis-hexadec-9-enoyl-[acyl-carrier protein] (n-C16:1) => 1-hexadec-9-enoyl-sn-glycerol 3-phosphate + acyl carrier protein | cytosol | 2.3.1.15 | ((g.1841.peg.2030)) or ((g.1841.peg.1040) and (g.1841.peg.4475)) | -
1-hexadec-7-enoyl-sn-glycerol 3-phosphate O-acyltransferase (n-C16:1) | 1-hexadec-9-enoyl-sn-glycerol 3-phosphate + cis-hexadec-9-enoyl-[acyl-carrier protein] (n-C16:1) => acyl carrier protein + 1,2-dihexadec-9-enoyl-sn-glycerol 3-phosphate | cytosol | 2.3.1.51 | g.1841.peg.4189 | -
CDP-diacylglycerol synthetase (n-C16:1) | CTP + proton + 1,2-dihexadec-9-enoyl-sn-glycerol 3-phosphate => CDP-1,2-dihexadec-9-enoylglycerol + Diphosphate | cytosol | 2.7.7.41 | g.1841.peg.2812 | -
CDP-Diacylglycerol pyrophostatase (n-C16:1) | CDP-1,2-dihexadec-9-enoylglycerol + Water => CMP + 2 proton + 1,2-dihexadec-9-enoyl-sn-glycerol 3-phosphate | cytosol | 3.6.1.26 | g.1841.peg.4201 | -
Phosphatidylglycerol synthase (n-C16:1) | CDP-1,2-dihexadec-9-enoylglycerol + Glycerol 3-phosphate => CMP + proton + Phosphatidylglycerophosphate (dihexadec-9-enoyl, n-C16:1) | cytosol | 2.7.8.5 | g.1841.peg.2695 | -
phosphatidylglycerol phosphate phosphatase (n-C16:1) | Water + Phosphatidylglycerophosphate (dihexadec-9-enoyl, n-C16:1) => Phosphatidylglycerol (dihexadec-9-enoyl, n-C16:1) + hydrogenphosphate | cytosol | 3.1.3.27 | ((g.1841.peg.2239)) or ((g.1841.peg.1088)) | -
Phosphatidylserine syntase (n-C16:1) | CDP-1,2-dihexadec-9-enoylglycerol + L-serine => CMP + proton + phosphatidylserine (dihexadec-9-enoyl, n-C16:1) | cytosol | 2.7.8.8 | g.1841.peg.459 | -
Phosphatidylserine decarboxylase (n-C16:1) | proton + phosphatidylserine (dihexadec-9-enoyl, n-C16:1) => Carbon dioxide + phosphatidylethanolamine (dihexadec-9enoyl, n-C16:1) | cytosol | 4.1.1.65 | g.1841.peg.3697 | -
Lysophospholipase L1 (2-acylglycerophosphotidate, n-C16:1) | 1-hexadec-9-enoyl-sn-glycerol 3-phosphate + Water => Glycerol 3-phosphate + proton + Hexadecenoate (n-C16:1) | cytosol | 3.1.1.5 | g.1841.peg.3904 | -
glycerol-3-phosphate acyltransferase (C18:0) | Glycerol 3-phosphate + Octadecanoyl-ACP (n-C18:0ACP) => 1-octadecanoyl-sn-glycerol 3-phosphate + acyl carrier protein | cytosol | 2.3.1.15 | ((g.1841.peg.2030)) or ((g.1841.peg.1040) and (g.1841.peg.4475)) | -
stearoyl-1-acylglycerol-3-phosphate O-acyltransferase | 1-octadecanoyl-sn-glycerol 3-phosphate + Stearoyl-CoA (n-C18:0CoA) => Coenzyme A + 1,2-dioctadecanoyl-sn-glycerol 3-phosphate | cytosol | 2.3.1.51 | g.1841.peg.4189 | -
CDP-diacylglycerol synthetase (n-C18:0) | CTP + proton + 1,2-dioctadecanoyl-sn-glycerol 3-phosphate => CDP-1,2-dioctadecanoylglycerol + Diphosphate | cytosol | 2.7.7.41 | g.1841.peg.2812 | -
CDP-Diacylglycerol pyrophostatase (n-C18:0) | CDP-1,2-dioctadecanoylglycerol + Water => CMP + 2 proton + 1,2-dioctadecanoyl-sn-glycerol 3-phosphate | cytosol | 3.6.1.26 | g.1841.peg.4201 | -
Phosphatidylglycerol synthase (n-C18:0) | CDP-1,2-dioctadecanoylglycerol + Glycerol 3-phosphate => CMP + proton + Phosphatidylglycerophosphate (dioctadecanoyl, n-C18:0) | cytosol | 2.7.8.5 | g.1841.peg.2695 | -
phosphatidylglycerol phosphate phosphatase (n-C18:0) | Water + Phosphatidylglycerophosphate (dioctadecanoyl, n-C18:0) => Phosphatidylglycerol (dioctadecanoyl, n-C18:0) + hydrogenphosphate | cytosol | 3.1.3.27 | ((g.1841.peg.2239)) or ((g.1841.peg.1088)) | -
Phosphatidylserine syntase (n-C18:0) | CDP-1,2-dioctadecanoylglycerol + L-serine => CMP + proton + phosphatidylserine (dioctadecanoyl, n-C18:0) | cytosol | 2.7.8.8 | g.1841.peg.459 | -
Phosphatidylserine decarboxylase (n-C18:0) | proton + phosphatidylserine (dioctadecanoyl, n-C18:0) => Carbon dioxide + phosphatidylethanolamine (dioctadecanoyl, n-C18:0) | cytosol | 4.1.1.65 | g.1841.peg.3697 | -
1-octadecanoyl-sn-glycerol 3-phosphate O-acyltransferase (n-C18:0) | 1-octadecanoyl-sn-glycerol 3-phosphate + Octadecanoyl-ACP (n-C18:0ACP) => acyl carrier protein + 1,2-dioctadecanoyl-sn-glycerol 3-phosphate | cytosol | 2.3.1.51 | g.1841.peg.4189 | -
Lysophospholipase L1 (2-acylglycerophosphotidate, n-C18:0) | 1-octadecanoyl-sn-glycerol 3-phosphate + Water => Glycerol 3-phosphate + proton + octadecanoate (n-C18:0) | cytosol | 3.1.1.5 | g.1841.peg.3904 | -
glycerol-3-phosphate acyltransferase (C18:1) | Glycerol 3-phosphate + cis-octadec-11-enoyl-[acyl-carrier protein] (n-C18:1) => 1-octadec-11-enoyl-sn-glycerol 3-phosphate + acyl carrier protein | cytosol | 2.3.1.15 | ((g.1841.peg.2030)) or ((g.1841.peg.4475) and (g.1841.peg.1040)) | -
1-octadec-7-enoyl-sn-glycerol 3-phosphate O-acyltransferase (n-C18:1) | 1-octadec-11-enoyl-sn-glycerol 3-phosphate + cis-octadec-11-enoyl-[acyl-carrier protein] (n-C18:1) => acyl carrier protein + 1,2-dioctadec-11-enoyl-sn-glycerol 3-phosphate | cytosol | 2.3.1.51 | g.1841.peg.4189 | -
CDP-diacylglycerol synthetase (n-C18:1) | CTP + proton + 1,2-dioctadec-11-enoyl-sn-glycerol 3-phosphate => CDP-1,2-dioctadec-11-enoylglycerol + Diphosphate | cytosol | 2.7.7.41 | g.1841.peg.2812 | -
CDP-Diacylglycerol pyrophostatase (n-C18:1) | CDP-1,2-dioctadec-11-enoylglycerol + Water => CMP + 2 proton + 1,2-dioctadec-11-enoyl-sn-glycerol 3-phosphate | cytosol | 3.6.1.26 | g.1841.peg.4201 | -
Phosphatidylglycerol synthase (n-C18:1) | CDP-1,2-dioctadec-11-enoylglycerol + Glycerol 3-phosphate => CMP + proton + Phosphatidylglycerophosphate (dioctadec-11-enoyl, n-C18:1) | cytosol | 2.7.8.5 | g.1841.peg.2695 | -
phosphatidylglycerol phosphate phosphatase (n-C18:1) | Water + Phosphatidylglycerophosphate (dioctadec-11-enoyl, n-C18:1) => Phosphatidylglycerol (dioctadec-11-enoyl, n-C18:1) + hydrogenphosphate | cytosol | 3.1.3.27 | ((g.1841.peg.2239)) or ((g.1841.peg.1088)) | -
Phosphatidylserine syntase (n-C18:1) | CDP-1,2-dioctadec-11-enoylglycerol + L-serine => CMP + proton + phosphatidylserine (dioctadec-11-enoyl, n-C18:1) | cytosol | 2.7.8.8 | g.1841.peg.459 | -
Phosphatidylserine decarboxylase (n-C18:1) | proton + phosphatidylserine (dioctadec-11-enoyl, n-C18:1) => Carbon dioxide + phosphatidylethanolamine (dioctadec-11-enoyl, n-C18:1) | cytosol | 4.1.1.65 | g.1841.peg.3697 | -
Lysophospholipase L1 (2-acylglycerophosphotidate, n-C18:1) | 1-octadec-11-enoyl-sn-glycerol 3-phosphate + Water => Glycerol 3-phosphate + proton + octadecenoate (n-C18:1) | cytosol | 3.1.1.5 | g.1841.peg.3904 | -
anteisopentadecanoyl-glycerol-3-phosphate O-acyltransferase | fa4coa,Anteiso-C15:0 CoA Anteisopentadecanoyl-CoA + Glycerol 3-phosphate + proton => 1-anteisopentadecanoyl-sn-glycerol 3-phosphate (12-methyl-tetradecanoyl, anteiso-C15) + Coenzyme A | cytosol | 2.3.1.15 | ((g.1841.peg.2030)) or ((g.1841.peg.1040) and (g.1841.peg.4475)) | -
anteisopentadecanoyl-1-acylglycerol-3-phosphate O-acyltransferase | 1-anteisopentadecanoyl-sn-glycerol 3-phosphate (12-methyl-tetradecanoyl, anteiso-C15) + fa4coa,Anteiso-C15:0 CoA Anteisopentadecanoyl-CoA => Coenzyme A + proton + 1,2-dianteisopentadecanoyl-sn-glycerol 3-phosphate (12-methyl-tetradecanoyl, anteiso-C15) | cytosol | 2.3.1.51 | g.1841.peg.4189 | -
anteisopentadecanoyl-phosphatidate cytidylyltransferase | CTP + proton + 1,2-dianteisopentadecanoyl-sn-glycerol 3-phosphate (12-methyl-tetradecanoyl, anteiso-C15) => CDP-1,2-dianteisopentadecanoylglycerol (12-methyl-tetradecanoyl, anteiso-C15) + Diphosphate | cytosol | 2.7.7.41 | g.1841.peg.2812 | -
anteisopentadecanoyl-CDPdiacylglycerolsn-glycerol-3-phosphate 3-phosphatidyltransferase | CDP-1,2-dianteisopentadecanoylglycerol (12-methyl-tetradecanoyl, anteiso-C15) + Glycerol 3-phosphate => CMP + proton + Phosphatidylglycerophosphate (12-methyl-tetradecanoyl, anteiso-C15) | cytosol | 2.7.8.5 | g.1841.peg.2695 | -
anteisopentadecanoyl-Phosphatidylglycerophosphate phosphohydrolase | Water + Phosphatidylglycerophosphate (12-methyl-tetradecanoyl, anteiso-C15) => Phosphatidylglycerol (12-methyl-tetradecanoyl, anteiso-C15) + hydrogenphosphate | cytosol | 3.1.3.27 | ((g.1841.peg.2239)) or ((g.1841.peg.1088)) | -
anteisopentadecanoyl-CDPdiacylglycerol-serine O-phosphatidyltransferase | CDP-1,2-dianteisopentadecanoylglycerol (12-methyl-tetradecanoyl, anteiso-C15) + L-serine => CMP + proton + Phosphatidylserine (12-methyl-tetradecanoyl, anteiso-C15) | cytosol | 2.7.8.8 | g.1841.peg.459 | -
anteisopentadecanoyl-phosphatidylserine decarboxylase | proton + Phosphatidylserine (12-methyl-tetradecanoyl, anteiso-C15) => Carbon dioxide + Phosphatidylethanolamine (12-methyl-tetradecanoyl, anteiso-C15) | cytosol | 4.1.1.65 | g.1841.peg.3697 | -
anteisoheptadecanoyl-glycerol-3-phosphate O-acyltransferase | fa12coa,Anteiso-C17:0 CoA Anteisoheptadecanoyl-CoA + Glycerol 3-phosphate => 1-anteisoheptadecanoyl-sn-glycerol 3-phosphate (14-methyl-hexadecanoyl, anteiso-C17) + Coenzyme A | cytosol | 2.3.1.15 | ((g.1841.peg.2030)) or ((g.1841.peg.1040) and (g.1841.peg.4475)) | -
anteisoheptadecanoyl-1-acylglycerol-3-phosphate O-acyltransferase | 1-anteisoheptadecanoyl-sn-glycerol 3-phosphate (14-methyl-hexadecanoyl, anteiso-C17) + fa12coa,Anteiso-C17:0 CoA Anteisoheptadecanoyl-CoA => Coenzyme A + 1,2-dianteisoheptadecanoyl-sn-glycerol 3-phosphate (14-methyl-hexadecanoyl, anteiso-C17) | cytosol | 2.3.1.51 | g.1841.peg.4189 | -
anteisoheptadecanoyl-phosphatidate cytidylyltransferase | CTP + proton + 1,2-dianteisoheptadecanoyl-sn-glycerol 3-phosphate (14-methyl-hexadecanoyl, anteiso-C17) => CDP-1,2-dianteisoheptadecanoylglycerol (14-methyl-hexadecanoyl, anteiso-C17) + Diphosphate | cytosol | 2.7.7.41 | g.1841.peg.2812 | -
anteisoheptadecanoyl-CDPdiacylglycerolsn-glycerol-3-phosphate 3-phosphatidyltransferase | CDP-1,2-dianteisoheptadecanoylglycerol (14-methyl-hexadecanoyl, anteiso-C17) + Glycerol 3-phosphate => CMP + proton + Phosphatidylglycerophosphate (14-methyl-hexadecanoyl, anteiso-C17) | cytosol | 2.7.8.5 | g.1841.peg.2695 | -